AGORA2 Shigella dysenteriae CDC 74 1112: Phenylalanine metabolism
Organism: Shigella dysenteriae CDC 74 1112
16 reactions and 23 genes.

1. Cinnamate dioxygenase, EC 1.14.12.19, 1.14.12.-
   trans-Cinnamate + H+ + NADH + O2 => cis-3-(3-carboxyethenyl)-3,5-cyclohexadiene-1,2-diol + NAD+  (cytosol)
   Genes: SDB_RS09540 or SDB_RS09535

2. 2,3-dihydroxycinnamate dehydrogenase, EC 1.3.1.87
   cis-3-(3-carboxyethenyl)-3,5-cyclohexadiene-1,2-diol + NAD+ => 2,3-dihydroxicinnamic acid + H+ + NADH  (cytosol)
   Genes: SDB_RS09525

3. 3-deoxy-D-arabino-heptulosonate 7-phosphate synthetase, EC 4.1.2.15
   D-Erythrose 4-phosphate + H2O + Phosphoenolpyruvate => 2-Dehydro-3-deoxy-D-arabino-heptonate 7-phosphate + phosphate  (cytosol)
   Genes: (SDB_RS11720 or SDB_RS18095 or SDB_RS11850) and unknown genes

4. 3-dehydroquinate synthase, EC 4.2.3.4
   2-Dehydro-3-deoxy-D-arabino-heptonate 7-phosphate => 3-Dehydroquinate + phosphate  (cytosol)
   Genes: SDB_RS12545

5. 3-dehydroquinate dehydratase, irreversible, EC 4.2.1.10
   3-Dehydroquinate => 3-Dehydroshikimate + H2O  (cytosol)
   Genes: SDB_RS02725

6. shikimate dehydrogenase, EC 1.1.1.25
   3-Dehydroshikimate + H+ + NADPH <=> NADP+ + Shikimate  (cytosol)
   Genes: SDB_RS05350 or SDB_RS02720

7. shikimate kinase, EC 2.7.1.71
   ATP + Shikimate => ADP + H+ + Shikimate 5-phosphate  (cytosol)
   Genes: 941429.3.1769_1.peg or 941429.3.3787_3.peg

8. 3-phosphoshikimate 1-carboxyvinyltransferase, EC 2.5.1.19
   Phosphoenolpyruvate + Shikimate 5-phosphate <=> 5-O-(1-Carboxyvinyl)-3-phosphoshikimate + phosphate  (cytosol)
   Genes: 941429.3.4267_6.peg

9. chorismate synthase, EC 4.2.3.5
   5-O-(1-Carboxyvinyl)-3-phosphoshikimate => chorismate + phosphate  (cytosol)
   Genes: 941429.3.2856_9.peg

10. chorismate mutase, EC 5.4.99.5
   chorismate => Prephenate  (cytosol)
   Genes: 941429.3.1943_10_23.peg or 941429.3.1944_10_13.peg or 941429.3.950_10.peg

11. L-arogenate:2-oxoglutarate aminotransferase, EC 2.6.1.57
   L-Arogenate + Oxaloacetate <=> L-aspartate + Prephenate  (cytosol)
   Genes: 941429.3.3053_16.peg or 941429.3.390_21.peg or 941429.3.4810_20.peg

12. prephenate dehydratase, EC 4.2.1.51
   H+ + Prephenate => CO2 + H2O + keto-phenylpyruvate  (cytosol)
   Genes: 941429.3.1944_10_13.peg

13. Phenylalanine Transaminase, EC 2.6.1.1, 2.6.1.42, 2.6.1.5, 2.6.1.57, 2.6.1.58, 2.6.1.9
   2-Oxoglutarate + L-phenylalanine <=> L-glutamate + keto-phenylpyruvate  (cytosol)
   Genes: 941429.3.3053_16.peg or 941429.3.390_21.peg or 941429.3.4810_20.peg

14. Phenylpyruvate:Oxygen Oxidoreductase (Hydroxylating, Decarboxylating), EC 1.13.11.27
   O2 + keto-phenylpyruvate => 2-Hydroxyphenylacetate + CO2  (cytosol)
   Genes: SDB_RS12685

15. Phenylpropanoate Dioxygenase, EC 1.14.12.19
   H+ + NADH + O2 + Phenylpropanoate => cis-3-(3-carboxyethyl)-3,5-cyclohexadiene-1,2-diol + NAD+  (cytosol)
   Genes: SDB_RS09540 or SDB_RS09535 or (SDB_RS09530 and SDB_RS26720)

16. 2,3-dihydroxyphenylpropionate dehydrogenase, EC 1.3.1.87
   cis-3-(3-carboxyethyl)-3,5-cyclohexadiene-1,2-diol + NAD+ => 3-(2,3-Dihydroxyphenyl)propanoate + H+ + NADH  (cytosol)
   Genes: SDB_RS09525

Genes: 941429.3.1943_10_23.peg, 941429.3.1944_10_13.peg, 941429.3.950_10.peg, 941429.3.2856_9.peg, SDB_RS09540, SDB_RS09535, SDB_RS11720, SDB_RS18095, SDB_RS11850, SDB_RS09525, SDB_RS12545, SDB_RS02725, 941429.3.3053_16.peg, 941429.3.390_21.peg, 941429.3.4810_20.peg, SDB_RS12685, SDB_RS09530, SDB_RS26720, 941429.3.4267_6.peg, SDB_RS05350, SDB_RS02720, 941429.3.1769_1.peg, 941429.3.3787_3.peg